One subsystem of halo_metacycmodel_50 (Halo-GEM), a genome-scale metabolic model of an organism that the file does not name: 6 reactions and 12 genes.

- (S)-malate <=> fumarate + H2O in the system. fumarase;fumarate hydratase;fumarase C;fumarase A;fumarase B (EC 4.2.1.2), encoded by g3660 or g3905.
- acetyl-CoA + oxaloacetate + H2O => citrate + CoA + H+ in the system. citrate synthase (EC 2.3.3.16, 2.3.3.1), encoded by g3026.
- citrate <=> cis-aconitate + H2O in the system. citrate hydro-lyase;citrate dehydratase;citrate hydro-lyase (cis-aconitate-forming);aconitase;aconitate hydratase;Cytoplasmic aconitate hydratase, encoded by g1296 or g1297 or g3230 or g3688 or g3689.
- cis-aconitate + H2O <=> D-threo-isocitrate in the system. D-threo-isocitrate hydro-lyase (cis-aconitate-forming);aconitate hydratase;aconitase, encoded by g1297 or g3689.
- NADP+ + D-threo-isocitrate <=> 2-oxoglutarate + CO2 + NADPH in the system. isocitrate dehydrogenase;NADP-dependent isocitrate dehydrogenase;NADP+-dependent isocitrate dehydrogenase (EC 1.1.1.42), encoded by g3080.
- 2-oxoglutarate + CoA + NAD+ => CO2 + NADH + succinyl-CoA in the system. 2-ketoglutarate dehydrogenase;dihydrolipoamide dehydrogenase;2-oxoglutarate dehydrogenase, encoded by g3031 or g3032 or g3033.

Genes: g3660, g3905, g3026, g1297, g3689, g1296, g3230, g3688, g3031, g3032, g3033, g3080

Subsystem: TCA cycle VII (acetate-producers)